# ABC transporters - Klebsiella pneumoniae CG43
KEGG pathway kpi02010
Organism: Klebsiella pneumoniae CG43 (Prokaryotes > Bacteria > Enterobacteria > Klebsiella)
Projected from a reference pathway through KEGG orthologs, so not all of it need apply to this organism.
Class: Environmental Information Processing > Membrane transport

Interactions and regulation (reference wiring, genes placed by orthology)
  Key: -> activation, -| inhibition, => induced expression, =| repressed expression, --- binding, -+- dissociation, ..> indirect effect, -/- lost interaction, ... state change.
  Sulfate/Thiosulfate is linked to the complex of D364_14115 [cysA] + cysW + D364_14125 [cysU] + D364_14130 [cysP] (relation type not given)
  Orthophosphate is linked to the complex of D364_21075 [pstB] + pstA + pstC + D364_21090 [pstS] (relation type not given)
  Nitrate/Nitrite/Cyanate is linked to the complex of D364_11365 [nrtC] + D364_11370 [nrtB] + D364_11375 [nrtA] (relation type not given)
  L-Lysine/L-Arginine/L-Ornithine is linked to the complex of D364_02710 [argT]/D364_13755 [argT] + D364_13745 [hisQ] + D364_13740 [hisM] + D364_13735 [hisP] (relation type not given)
  L-Glutamine is linked to the complex of D364_04395 [glnQ] + glnP + glnH (relation type not given)
  Orthophosphoric monoester is linked to the complex of D364_01465 [phnC] + D364_01450 [phnE]/D364_01455 [phnE] + D364_01460 [phnD] (relation type not given)
  L-Histidine is linked to the complex of D364_13735 [hisP] + D364_13745 [hisQ] + D364_13740 [hisM] + D364_13750 [hisJ] (relation type not given)
  Lipopolysaccharide is linked to the complex of D364_12710 [wzt] + D364_12715 [wzm] (relation type not given)
  Taurine is linked to the complex of D364_01590 [tauB] + D364_01595 [tauC] + tauA (relation type not given)
  Alkanesulfonate is linked to the complex of D364_05050 [ssuB]/D364_10795 [ssuB] + ssuC/D364_10800 [ssuC] + D364_05065 [ssuA] group (D364_05065 [ssuA], D364_10805 [ssuA], D364_10810 [ssuA], D364_16010 [ssuA]) (relation type not given)
  4-Amino-5-hydroxymethyl-2-methylpyrimidine/N-Formyl-4-amino-5-aminomethyl-2-methylpyrimidine is linked to the complex of D364_09230 [thiZ] + D364_09235 [thiX] + D364_09240 [thiY] (relation type not given)
  L-Arginine is linked to the complex of D364_04705 [artP] + D364_04695 [artQ] + artM + D364_04700 [artI] + D364_04685 [artJ]/D364_23200 [artJ] (relation type not given)
  L-Glutamate/L-Aspartate is linked to the complex of D364_03555 [gltL] + D364_03565 [gltJ] + D364_03560 [gltK] + D364_03570 [gltI] (relation type not given)
  Spermidine/Putrescine is linked to the complex of potA + potB + potC + potD (relation type not given)
  Thiamine is linked to the complex of D364_00275 [thiQ] + thiP + tbpA (relation type not given)
  Fe3+ is linked to the complex of D364_09675 [afuC]/D364_10695 [afuC] + D364_09665 [afuB]/D364_10700 [afuB] + D364_09670 [afuA]/D364_10705 [afuA] (relation type not given)
  Molybdate is linked to the complex of D364_04000 [modF] + modC + modB + modA/D364_10900 [modA]/D364_11590 [modA] (relation type not given)
  L-Cystine is linked to the complex of D364_12280 [tcyC] + D364_12285 [tcyB] + D364_12295 [tcyA] (relation type not given)
  Lipoprotein is linked to the complex of glnQ + D364_05775 [lolC_E_F]/D364_05785 [lolC_E_F] (relation type not given)
  Putrescine is linked to the complex of D364_04660 [potI] + D364_04650 [potG] + D364_04645 [potF] + D364_04655 [potH] (relation type not given)
  2-Aminoethylphosphonate is linked to the complex of D364_20745 [phnV] + ugpC + D364_20760 [phnS] + D364_20750 [phnU] (relation type not given)
  Lipopolysaccharide is linked to the complex of D364_18535 [lptB] + D364_23765 [lptG] + D364_23760 [lptF] (relation type not given)
  Heme is linked to the complex of D364_10670 [ccmA] + D364_10665 [ccmB] + D364_10660 [ccmC] (relation type not given)
  Maltose/Maltodextrin is linked to the complex of D364_02180 [malK]/D364_22530 [malK] + malG + malF + malE (relation type not given)
  Betaine/Choline/L-Proline is linked to the complex of D364_15340 [proV] + D364_15345 [proW] + proX (relation type not given)
  Betaine/Choline/L-Proline is linked to the complex of D364_13075 [opuA] + D364_13070 [opuBD]/D364_13080 [opuBD] + D364_13085 [opuC] (relation type not given)
  Galactose oligosaccharide/Cyclomaltodextrin/Maltodextrin is linked to the complex of D364_02180 [malK]/D364_22530 [malK] + D364_02195 [ganQ] + D364_02190 [ganP] + D364_02185 [cycB] (relation type not given)
  L-Valine/L-Leucine/L-Isoleucine is linked to the complex of livF/D364_01525 [livF]/D364_19525 [livF] + livG + livM/D364_01535 [livM]/D364_11630 [livM] + D364_01540 [livH]/D364_11635 [livH]/D364_19540 [livH] + D364_01545 [livK] group (D364_01545 [livK], D364_11640 [livK], D364_19545 [livK], D364_19560 [livK]) (relation type not given)
  Mannitol/D-Sorbitol is linked to D364_02180 [malK]/D364_22530 [malK] (relation type not given)
  D-Methionine is linked to the complex of D364_01030 [metN] group (D364_01030 [metN], D364_07040 [metN], D364_08460 [metN], D364_16035 [metN]) + D364_01025 [metI] group (D364_01025 [metI], D364_07045 [metI], D364_08455 [metI], D364_16030 [metI]) + metQ group (metQ, D364_07035 [metQ], D364_08465 [metQ], D364_16025 [metQ]) (relation type not given)
  Urea is linked to the complex of D364_04195 [urtE]/D364_08250 [urtE] + D364_08245 [urtD] + D364_08240 [urtC] + D364_08235 [urtB] + D364_08230 [urtA] (relation type not given)
  Pectate/D-Galacturonate is linked to the complex of D364_16540 [togA] + D364_16535 [togN] + D364_16530 [togM] + D364_16545 [togB] (relation type not given)
  Oligopeptide is linked to the complex of D364_11235 [oppC] + oppB + D364_05240 [oppA]/D364_06810 [oppA]/D364_11245 [oppA] (relation type not given)
  Dipeptide/Heme/5-Aminolevulinate is linked to the complex of D364_19930 [dppC] + D364_19935 [dppB] + D364_09830 [dppA]/D364_19940 [dppA] (relation type not given)
  alpha,alpha-Trehalose/Maltose is linked to D364_02180 [malK]/D364_22530 [malK] (relation type not given)
  Glutathione is linked to the complex of D364_04525 [gsiA] + D364_04540 [gsiD] + D364_04535 [gsiC] + D364_04530 [gsiB] (relation type not given)
  Nickel(2+) is linked to the complex of D364_19715 [nikE] + D364_19710 [nikD] + nikC + D364_19700 [nikB] + D364_19695 [nikA] (relation type not given)
  Phospholipid is linked to the complex of D364_18505 [mlaF] + D364_18500 [mlaE] + D364_18490 [mlaC] + D364_18495 [mlaD] + D364_18485 [mlaB] (relation type not given)
  Vitamin B12 is linked to the complex of D364_11100 [btuD] + D364_11115 [btuC] + D364_00830 [btuF] (relation type not given)
  Coelichelin/Fe-enterobactin is linked to the complex of D364_03200 [fepB] + D364_03190 [fepD] + D364_03180 [fepC] + D364_03185 [fepG] (relation type not given)
  Fe(III)hydroxamate is linked to the complex of D364_00800 [fhuD] + D364_00805 [fhuB] + D364_00795 [fhuC] (relation type not given)
  Zinc cation is linked to the complex of znuC + znuB + znuA (relation type not given)
  Fe2+/Manganese is linked to the complex of D364_15695 [sitB] + D364_15705 [sitD] + D364_15700 [sitC] + D364_15690 [sitA] (relation type not given)
  L-Arabinose is linked to the complex of araG + araH + D364_12180 [araF] (relation type not given)
  Methyl beta-D-galactoside is linked to the complex of D364_13175 [mglA] + mglC + D364_13180 [mglB] (relation type not given)
  D-Xylose is linked to the complex of D364_20100 [xylG] + D364_20105 [xylH] + xylF (relation type not given)
  AI-2/D-Ribose/D-Xylose is linked to the complex of D364_03360 [rbsA] group (D364_03360 [rbsA], D364_08870 [rbsA], D364_21200 [rbsA], D364_22860 [rbsA]) + rbsC group (rbsC, D364_03350 [rbsC], D364_03355 [rbsC], D364_08875 [rbsC], D364_22855 [rbsC]) + D364_03365 [rbsB] group (D364_03365 [rbsB], D364_08860 [rbsB], D364_21210 [rbsB], D364_22850 [rbsB]) (relation type not given)
  D-Galactofuranose is linked to the complex of D364_23505 [ytfQ] + D364_23510 [ytfR] + D364_23515 [ytfT]/D364_23520 [ytfT] (relation type not given)
  Cobalt ion is linked to the complex of D364_16175 [cbiQ] + D364_16185 [cbiM] + cbiO + D364_16180 [cbiN] (relation type not given)
  Nickel is linked to the complex of D364_16175 [cbiQ] + D364_16185 [cbiM] + cbiO (relation type not given)
  D-Rhamnose is linked to the complex of D364_21450 [rhaT] + D364_21440 [rhaQ] + D364_21455 [rhaS] (relation type not given)
  Erythritol is linked to the complex of D364_03120 [eryE] + D364_03115 [eryF] + D364_03130 [eryG] (relation type not given)
  AI-2 is linked to the complex of D364_18070 [lsrA] + D364_18060 [lsrD] + D364_18065 [lsrC] + D364_18055 [lsrB] (relation type not given)
  sn-Glycerol 3-phosphate is linked to the complex of ugpC/D364_19495 [ugpC] + D364_19500 [ugpE]/D364_23840 [ugpE] + D364_19505 [ugpA]/D364_23845 [ugpA] + D364_19510 [ugpB]/D364_23825 [ugpB] (relation type not given)
  myo-Inositol is linked to the complex of D364_02620 [inositol transport system ATP-binding protein] + D364_02625 [inositol transport system permease protein] + D364_02615 [inositol transport system substrate-binding protein]/D364_11485 [inositol transport system substrate-binding protein] (relation type not given)

Genes
  D364_14130: thiosulfate transporter subunit [K02048]
  D364_20480: sulfate transporter subunit [K23163]
  D364_14125: sulfate/thiosulfate transporter subunit [K02046]
  cysW (D364_14120): sulfate/thiosulfate transporter permease subunit [K02047]
  D364_14115: lipase [K02045; EC 7.3.2.3]
  D364_11375: NrtA [K15576]
  D364_11370: nitrate ABC transporter permease [K15577]
  D364_11365: sulfonate ABC transporter ATP-binding protein [K15578; EC 7.3.2.4]
  tauA (D364_01585): taurine ABC transporter substrate-binding protein [K15551]
  D364_01595: taurine ABC transporter permease [K15552]
  D364_01590: ABC transporter [K10831; EC 7.6.2.7]
  D364_05065: sulfonate ABC transporter substrate-binding protein [K15553]
  D364_10805: ABC transporter substrate-binding protein [K15553]
  D364_10810: sulfonate ABC transporter substrate-binding protein [K15553]
  D364_16010: SsuA [K15553]
  ssuC (D364_05055): sulfonate ABC transporter [K15554]
  D364_10800: sulfonate ABC transporter permease [K15554]
  D364_05050: ABC transporter [K15555; EC 7.6.2.14]
  D364_10795: ABC transporter [K15555; EC 7.6.2.14]
  D364_09240: ABC transporter ATP-binding protein [K15598]
  D364_09235: ABC transporter permease [K15599]
  D364_09230: sulfonate ABC transporter ATP-binding protein [K15600]
  modA (D364_04015): molybdenum ABC transporter substrate-binding protein [K02020]
  D364_10900: molybdate ABC transporter substrate-binding protein [K02020]
  D364_11590: molybdenum ABC transporter substrate-binding protein [K02020]
  modB (D364_04020): molybdate ABC transporter permease [K02018]
  modC (D364_04025): molybdate ABC transporter ATP-binding protein [K02017; EC 7.3.2.5]
  D364_04000: molybdenum ABC transporter ATP-binding protein [K05776]
  D364_09670: ABC transporter substrate-binding protein [K02012]
  D364_10705: iron ABC transporter substrate-binding protein [K02012]
  D364_09665: ABC transporter permease [K02011]
  D364_10700: spermidine/putrescine ABC transporter permease [K02011]
  D364_09675: ABC transporter substrate-binding protein [K02010; EC 7.2.2.7]
  D364_10695: sugar ABC transporter ATP-binding protein [K02010; EC 7.2.2.7]
  tbpA (D364_00285): thiamine ABC transporter substrate-binding protein [K02064]
  thiP (D364_00280): thiamine transporter membrane protein [K02063]
  D364_00275: nitrate ABC transporter ATP-binding protein [K02062; EC 7.6.2.15]
  potD (D364_05860): putrescine/spermidine ABC transporter substrate-binding protein [K11069]
  potC (D364_05865): putrescine/spermidine ABC transporter permease [K11070]
  potB (D364_05870): putrescine/spermidine ABC transporter permease [K11071]
  potA (D364_05875): putrescine/spermidine ABC transporter ATPase [K11072; EC 7.6.2.11]
  D364_04645: putrescine/spermidine ABC transporter substrate-binding protein [K11073]
  D364_04660: putrescine/spermidine ABC transporter permease [K11074]
  D364_04655: putrescine/spermidine ABC transporter permease [K11075]
  D364_04650: ABC transporter [K11076; EC 7.6.2.16]
  D364_20760: phosphonate ABC transporter substrate-binding protein [K11081]
  D364_20745: phosphonate ABC transporter permease [K11082]
  D364_20750: phosphonate ABC transporter permease [K11083]
  ugpC (D364_20755): glycerol-3-phosphate ABC transporter ATP-binding protein [K11084]
  proX (D364_15350): glycine/betaine ABC transporter substrate-binding protein [K02002]
  D364_15345: glycine betaine transporter membrane protein [K02001]
  D364_15340: glycine/betaine ABC transporter ATP-binding protein [K02000; EC 7.6.2.9]
  D364_13085: osmoprotectant uptake system substrate-binding protein [K05845]
  D364_13070: osmoprotectant uptake system permease [K05846]
  D364_13080: osmoprotectant uptake system permease [K05846]
  D364_13075: ABC transporter ATP-binding protein [K05847; EC 7.6.2.9]
  malE (D364_22525): sugar ABC transporter substrate-binding protein [K10108]
  malF (D364_22520): maltose transporter membrane protein [K10109]
  malG (D364_22515): maltose transporter permease [K10110]
  D364_02180: sugar ABC transporter ATP-binding protein [K10111; EC 7.5.2.-]
  D364_22530: sugar ABC transporter ATP-binding protein [K10111; EC 7.5.2.-]
  D364_02185: cyclodextrin-binding protein [K15770]
  D364_02190: arabinogalactan ABC transporter permease [K15771]
  D364_02195: arabinogalactan ABC transporter permease [K15772]
  D364_16545: sugar ABC transporter substrate-binding protein [K10192]
  D364_16530: sugar ABC transporter permease [K10193]
  D364_16535: sugar ABC transporter permease [K10194]
  D364_16540: sugar ABC transporter ATP-binding protein [K10195]
  D364_18490: organic solvent ABC transporter substrate-binding protein [K07323]
  D364_18495: phospholipid ABC transporter substrate-binding protein [K02067]
  D364_18500: ABC transporter permease [K02066]
  D364_18485: sulfate transporter [K07122]
  D364_18505: organic solvent ABC transporter ATP-binding protein [K02065]
  D364_03365: ABC transporter substrate-binding protein [K10439]
  D364_08860: sugar ABC transporter substrate-binding protein [K10439]
  D364_21210: D-ribose transporter subunit RbsB [K10439]
  D364_22850: RbsB [K10439]
  D364_03350: ABC transporter permease [K10440]
  D364_03355: membrane protein [K10440]
  D364_08875: RbsC [K10440]
  rbsC (D364_21205): ribose ABC transporter permease [K10440]
  D364_22855: ribose ABC transporter permease [K10440]
  D364_03360: sugar ABC transporter ATPase [K10441; EC 7.5.2.7]
  D364_08870: hypothetical protein [K10441; EC 7.5.2.7]
  D364_21200: D-ribose transporter ATP binding protein [K10441; EC 7.5.2.7]
  D364_22860: D-ribose transporter ATP binding protein [K10441; EC 7.5.2.7]
  D364_21195: D-ribose pyranase [K06726; EC 5.4.99.62]
  D364_12180: arabinose ABC transporter substrate-binding protein [K10537]
  araH (D364_12170): arabinose ABC transporter permease [K10538]
  araG (D364_12175): arabinose ABC transporter ATP-binding protein [K10539; EC 7.5.2.12]
  D364_23505: sugar ABC transporter substrate-binding protein [K23508]
  D364_23515: sugar ABC transporter permease [K23509]
  D364_23520: sugar ABC transporter permease [K23509]
  D364_23510: sugar ABC transporter ATP-binding protein [K10820; EC 7.5.2.9]
  D364_13180: methyl-galactoside ABC transporter substrate-binding protein [K10540]
  mglC (D364_13170): beta-methylgalactoside transporter [K10541]
  D364_13175: D-ribose transporter ATP binding protein [K10542; EC 7.5.2.11]
  xylF (D364_20095): xylose ABC transporter substrate-binding protein [K10543]
  D364_20105: xylose ABC transporter permease [K10544]
  D364_20100: xylose ABC transporter ATP-binding protein [K10545; EC 7.5.2.10]
  D364_21455: ABC transporter substrate-binding protein [K10559]
  D364_21440: branched-chain amino acid ABC transporter permease [K10561]
  D364_21450: sugar ABC transporter [K10562; EC 7.5.2.-]
  D364_03130: ABC transporter substrate-binding protein [K17202]
  D364_03115: ABC transporter permease [K17203]
  D364_03120: sugar ABC transporter ATP-binding protein [K17204]
  D364_02615: MocB [K17213]
  D364_11485: rhizopine-binding protein [K17213]
  D364_02625: RbsC [K17214]
  D364_02620: D-ribose transporter ATP binding protein [K17215]
  D364_19510: glycerol-3-phosphate ABC transporter substrate-binding protein [K05813]
  D364_23825: ABC transporter substrate-binding protein [K05813]
  D364_19505: glycerol-3-phosphate transporter permease [K05814]
  D364_23845: sugar ABC transporter permease [K05814]
  D364_19500: glycerol-3-phosphate transporter membrane protein [K05815]
  D364_23840: ABC transporter permease [K05815]
  D364_19495: sugar ABC transporter ATP-binding protein [K05816; EC 7.6.2.10]
  ugpC (D364_23830): glycerol-3-phosphate ABC transporter ATP-binding protein [K05816; EC 7.6.2.10]
  D364_21090: phosphate ABC transporter substrate-binding protein [K02040]
  pstC (D364_21085): phosphate transporter permease subunit PstC [K02037]
  pstA (D364_21080): phosphate transporter permease subunit PtsA [K02038]
  D364_21075: phosphate ABC transporter ATP-binding protein [K02036; EC 7.3.2.1]
  D364_01460: phosphonate ABC transporter substrate-binding protein [K02044]
  D364_01450: phosphonate ABC transporter permease [K02042]
  D364_01455: phosphonate ABC transporter permease [K02042]
  D364_01465: phosphonate ABC transporter ATP-binding protein [K02041; EC 7.3.2.2]
  D364_02710: ABC transporter substrate-binding protein [K10013]
  D364_13755: amino acid ABC transporter substrate-binding protein [K10013]
  D364_13740: histidine/lysine/arginine/ornithine ABC transporter permease HisM [K10015]
  D364_13745: histidine/lysine/arginine/ornithine ABC transporter permease HisQ [K10016]
  D364_13735: peptide ABC transporter ATP-binding protein [K10017; EC 7.4.2.1]
  D364_13750: zinc transporter [K10014]
  glnH (D364_04405): amino acid ABC transporter substrate-binding protein [K10036]
  glnP (D364_04400): glutamine ABC transporter permease [K10037]
  D364_04395: ABC transporter [K10038; EC 7.4.2.1]
  D364_04685: arginine ABC transporter substrate-binding protein [K09996]
  D364_23200: arginine ABC transporter substrate-binding protein [K09996]
  D364_04700: arginine ABC transporter substrate-binding protein [K09997]
  artM (D364_04690): arginine transporter permease subunit ArtM [K09998]
  D364_04695: arginine transporter permease subunit ArtQ [K09999]
  D364_04705: ABC transporter [K10000; EC 7.4.2.1]
  D364_03570: amino acid transporter [K10001]
  D364_03560: glutamate/aspartate transporter permease GltK [K10002]
  D364_03565: glutamate/aspartate ABC transporter permease GltJ [K10003]
  D364_03555: glutamate ABC transporter ATP-binding protein [K10004; EC 7.4.2.1]
  D364_12295: cystine transporter subunit [K02424]
  D364_12285: amino acid ABC transporter permease [K10009]
  D364_12280: ABC transporter [K10010; EC 7.4.2.1]
  D364_01545: branched-chain amino acid ABC transporter substrate-binding protein [K01999]
  D364_11640: ABC transporter [K01999]
  D364_19545: amino acid ABC transporter substrate-binding protein [K01999]
  D364_19560: amino acid ABC transporter substrate-binding protein [K01999]
  D364_01540: branched-chain amino acid ABC transporter permease [K01997]
  D364_11635: branched-chain amino acid transporter permease subunit LivH [K01997]
  D364_19540: branched-chain amino acid transporter permease subunit LivH [K01997]
  D364_01535: branched-chain amino acid ABC transporter permease [K01998]
  D364_11630: branched-chain amino acid ABC transporter permease [K01998]
  livM (D364_19535): leucine/isoleucine/valine transporter permease subunit [K01998]
  livG (D364_01530): amino acid ABC transporter ATP-binding protein [K01995]
  livG (D364_11625): amino acid ABC transporter ATP-binding protein [K01995]
  livG (D364_19530): amino acid ABC transporter ATP-binding protein [K01995]
  D364_01525: amino acid ABC transporter ATPase [K01996]
  livF (D364_11620): amino acid ABC transporter ATP-binding protein [K01996]
  D364_19525: amino acid ABC transporter ATPase [K01996]
  metQ (D364_01020): methionine ABC transporter substrate-binding protein [K02073]
  D364_07035: methionine-binding protein [K02073]
  D364_08465: metal ABC transporter substrate-binding protein [K02073]
  metQ (D364_11110): methionine ABC transporter substrate-binding protein [K02073]
  D364_16025: metal ABC transporter substrate-binding protein [K02073]
  metQ (D364_20590): methionine ABC transporter substrate-binding protein [K02073]
  D364_01025: methionine ABC transporter permease [K02072]
  D364_07045: methionine ABC transporter permease [K02072]
  D364_08455: metal ABC transporter permease [K02072]
  D364_16030: ABC transporter permease [K02072]
  D364_01030: ABC transporter [K02071]
  D364_07040: ABC transporter [K02071]
  D364_08460: methionine ABC transporter ATP-binding protein [K02071]
  D364_16035: methionine ABC transporter ATP-binding protein [K02071]
  D364_08230: branched-chain amino acid ABC transporter substrate-binding protein [K11959]
  D364_08235: urea ABC transporter permease [K11960]
  D364_08240: amino acid ABC transporter permease [K11961]
  D364_08245: urea ABC transporter ATP-binding protein [K11962]
  D364_04195: urea ABC transporter ATP-binding protein [K11963]
  D364_08250: branched-chain amino acid ABC transporter ATP-binding protein [K11963]
  D364_05240: ABC transporter substrate-binding protein [K15580]
  D364_06810: peptide ABC transporter substrate-binding protein [K15580]
  D364_11245: peptide ABC transporter substrate-binding protein [K15580]
  oppB (D364_11240): peptide ABC transporter permease [K15581]
  D364_11235: peptide ABC transporter permease [K15582]
  D364_09830: peptide ABC transporter substrate-binding protein [K12368]
  D364_19940: peptide ABC transporter substrate-binding protein [K12368]
  D364_19935: peptide ABC transporter permease [K12369]
  D364_19930: peptide ABC transporter [K12370]
  D364_06710: peptide ABC transporter permease [K19226]
  D364_06705: peptide ABC transporter permease [K19227]
  D364_06700: peptide ABC transporter permease [K19228]
  dppD (D364_06695): peptide ABC transporter ATP-binding protein [K19229]
  dppF (D364_06690): peptide ABC transporter ATP-binding protein [K19230]
  D364_19695: nickel ABC transporter substrate-binding protein [K15584]
  D364_19700: nickel ABC transporter permease [K15585]
  nikC (D364_19705): nickel ABC transporter permease [K15586]
  D364_19710: peptide ABC transporter substrate-binding protein [K15587; EC 7.2.2.11]
  D364_19715: peptide ABC transporter ATP-binding protein [K10824; EC 7.2.2.11]
  D364_04530: glutathione ABC transporter substrate-binding protein GsiB [K13889]
  D364_04535: glutathione ABC transporter permease [K13890]
  D364_04540: glutathione ABC transporter permease GsiD [K13891]
  D364_04525: glutathione ABC transporter ATP-binding protein [K13892]
  D364_13300: peptide ABC transporter substrate-binding protein [K13893]
  D364_13305: microcin C ABC transporter permease YejB [K13894]
  D364_13310: microcin C ABC transporter permease [K13895]
  D364_13315: glutathione ABC transporter ATP-binding protein [K13896]
  D364_03200: antibiotic ABC transporter substrate-binding protein [K23185]
  D364_03190: iron-enterobactin transporter membrane protein [K23186]
  D364_03185: iron-enterobactin transporter permease [K23187]
  D364_03180: iron-enterobactin transporter ATP-binding protein [K23188; EC 7.2.2.17, 7.2.2.-]
  D364_00800: iron-hydroxamate transporter substrate-binding subunit [K23227]
  D364_00805: iron-hydroxamate transporter permease subunit [K23228]
  D364_00795: iron-hydroxamate transporter ATP-binding protein [K10829; EC 7.2.2.16]
  D364_00830: vitamin B12 transporter [K06858]
  D364_11115: vtamin B12-transporter permease [K06073]
  D364_11100: vitamin B12-transporter ATPase [K06074; EC 7.6.2.8]
  znuA (D364_12060): zinc ABC transporter substrate-binding protein [K09815]
  znuB (D364_12070): zinc transporter [K09816]
  znuC (D364_12065): zinc transporter [K09817; EC 7.2.2.20]
  D364_15690: iron ABC transporter substrate-binding protein [K11604]
  D364_15700: membrane protein [K11605]
  D364_15705: membrane protein [K11606]
  D364_15695: manganese transporter [K11607]
  D364_16180: cobalt transporter CbiN [K02009]
  D364_16185: cobalt transporter CbiM [K02007]
  D364_16175: cobalt transporter CbiQ [K02008]
  cbiO (D364_16170): cobalt ABC transporter ATP-binding protein [K02006]
  D364_18055: autoinducer [K10555]
  D364_18065: ABC transporter permease [K10556]
  D364_18060: histidine kinase [K10557]
  D364_18070: ABC transporter ATP-binding protein [K10558]
  D364_12715: ABC transporter permease [K09690]
  D364_12710: sugar ABC transporter ATP-binding protein [K09691; EC 7.5.2.14]
  D364_05775: transporter [K09808]
  D364_05785: transporter [K09808]
  glnQ (D364_05780): glutamine ABC transporter ATP-binding protein [K09810; EC 7.6.2.-]
  D364_10655: CcmD [K02196]
  D364_10660: heme ABC transporter permease [K02195]
  D364_10665: heme ABC transporter permease [K02194]
  D364_10670: cytochrome C biogenesis protein CcmA [K02193; EC 7.6.2.5]
  D364_23760: lipopolysaccharide ABC transporter permease LptF [K07091]
  D364_23765: lipopolysaccharide ABC transporter permease [K11720]
  D364_18535: lipopolysaccharide ABC transporter ATP-binding protein [K06861; EC 7.5.2.5]
  ftsX (D364_19585): cell division protein FtsX [K09811]
  D364_19590: ABC transporter substrate-binding protein [K09812]
  D364_04930: ATP-binding protein [K11085; EC 7.5.2.6]
  D364_02100: multidrug ABC transporter ATP-binding protein [K18889]
  D364_02105: multidrug ABC transporter ATP-binding protein [K18890]
  D364_05185: ATP-binding protein [K12541]
  D364_04815: glutathione ABC transporter ATP-binding protein [K16012]
  D364_04820: glutathione ABC transporter ATP-binding protein [K16013]
  D364_04785: macrolide ABC transporter ATP-binding protein [K05685; EC 7.6.2.-]
  D364_13410: multidrug ABC transporter ATP-binding protein [K06159]
